# One carbon pool by folate - Psychrobacter sp. G
KEGG pathway pso00670
Organism: Psychrobacter sp. G (Prokaryotes > Bacteria > other Gammaproteobacteria > Psychrobacter)
Derived from the reference map by orthology, which does not show that the pathway is active here.
Class: Metabolism > Metabolism of cofactors and vitamins

Betaine biosynthesis, choline => betaine (module M00555, complete in this genome):
(1) Choline => Betaine aldehyde. Choline + Acceptor <=> Betaine aldehyde + Reduced acceptor (R01025, EC 1.1.99.1). Catalysed by choline dehydrogenase: PSYCG_04865.
(2) Betaine aldehyde => Betaine. Betaine aldehyde + NAD+ + H2O <=> Betaine + NADH + 2 H+ (R02565, EC 1.2.1.8). Catalysed by betaine-aldehyde dehydrogenase: PSYCG_04860. Alternatively: Betaine aldehyde + NADP+ + H2O <=> Betaine + NADPH + 2 H+ (R02566, EC 1.2.1.8). Catalysed by betaine-aldehyde dehydrogenase: PSYCG_04860.

C1-unit interconversion, prokaryotes (module M00140, partly present):
(1) Tetrahydrofolate <=> 5,10-Methylenetetrahydrofolate. 5,10-Methylenetetrahydrofolate + Glycine + H2O <=> Tetrahydrofolate + L-Serine (R00945, EC 2.1.2.1). Catalysed by glycine hydroxymethyltransferase: PSYCG_01840.
(2) 5,10-Methylenetetrahydrofolate <=> 5,10-Methenyltetrahydrofolate. 5,10-Methylenetetrahydrofolate + NADP+ <=> 5,10-Methenyltetrahydrofolate + NADPH (R01220, EC 1.5.1.5). Catalysed by methylenetetrahydrofolate dehydrogenase (NADP+) / methenyltetrahydrofolate cyclohydrolase: PSYCG_03500.
(3) 5,10-Methenyltetrahydrofolate <=> 10-Formyltetrahydrofolate. 5,10-Methenyltetrahydrofolate + H2O <=> 10-Formyltetrahydrofolate + H+ (R01655, EC 3.5.4.9). Catalysed by methylenetetrahydrofolate dehydrogenase (NADP+) / methenyltetrahydrofolate cyclohydrolase: PSYCG_03500.
(4) 10-Formyltetrahydrofolate <=> Tetrahydrofolate. Reaction R00943. No gene is listed for this step.

Methionine degradation (module M00035, partly present):
(1) L-Methionine => S-Adenosyl-L-methionine. Orthophosphate + Diphosphate + S-Adenosyl-L-methionine <=> ATP + L-Methionine + H2O (R00177, EC 2.5.1.6). Catalysed by S-adenosylmethionine synthetase: PSYCG_04745.
(2) S-Adenosyl-L-methionine => S-Adenosyl-L-homocysteine. S-Adenosyl-L-methionine + DNA cytosine <=> S-Adenosyl-L-homocysteine + 5-Methylcytosine in DNA (R04858, EC 2.1.1.37). Catalysed by DNA (cytosine-5)-methyltransferase 1: PSYCG_00115.
(3) S-Adenosyl-L-homocysteine => L-Homocysteine. S-Adenosyl-L-homocysteine + H2O <=> Adenosine + L-Homocysteine (R00192, EC 3.13.2.1). Catalysed by adenosylhomocysteinase: PSYCG_07585.
(4) L-Serine + L-Homocysteine => L-Cystathionine. Reaction R01290. No gene is listed for this step.

Further reactions:
- 5-Methyltetrahydrofolate <=> Tetrahydrofolate. 5-Methyltetrahydrofolate + L-Homocysteine <=> Tetrahydrofolate + L-Methionine (R00946, EC 2.1.1.13). Catalysed by 5-methyltetrahydrofolate--homocysteine methyltransferase: metH (PSYCG_02520).
- Tetrahydrofolate <=> 5,10-Methylenetetrahydrofolate. [Protein]-S8-aminomethyldihydrolipoyllysine + Tetrahydrofolate <=> Dihydrolipoylprotein + 5,10-Methylenetetrahydrofolate + Ammonia (R04125, EC 2.1.2.10). Catalysed by glycine cleavage system T protein (aminomethyltransferase): gcvT (PSYCG_04515).
- 5,10-Methylenetetrahydrofolate <=> Dihydrofolate. dUMP + 5,10-Methylenetetrahydrofolate <=> Dihydrofolate + dTMP (R02101, EC 2.1.1.45). Catalysed by thymidylate synthase: PSYCG_12500.
- Dihydrofolate <=> Tetrahydrofolate. Tetrahydrofolate + NAD+ <=> Dihydrofolate + NADH + H+ (R00936, EC 1.5.1.3). Catalysed by dihydrofolate reductase: PSYCG_12505.
- Dihydrofolate <=> Tetrahydrofolate. Tetrahydrofolate + NADP+ <=> Dihydrofolate + NADPH + H+ (R00939, EC 1.5.1.3). Catalysed by dihydrofolate reductase: PSYCG_12505.
- 5,10-Methylenetetrahydrofolate => 5-Methyltetrahydrofolate. 5-Methyltetrahydrofolate + NAD+ <=> 5,10-Methylenetetrahydrofolate + NADH + H+ (R07168, EC 1.5.1.54). Catalysed by methylenetetrahydrofolate reductase (NADH): PSYCG_07590.
- 5,10-Methenyltetrahydrofolate => Folinic acid. Folinic acid <=> 5,10-Methenyltetrahydrofolate + H2O (R02300, EC 2.1.2.10). Catalysed by glycine cleavage system T protein (aminomethyltransferase): gcvT.
- Folinic acid => 5,10-Methenyltetrahydrofolate. ATP + Folinic acid + H+ <=> ADP + Orthophosphate + 5,10-Methenyltetrahydrofolate (R02301, EC 6.3.3.2). Catalysed by 5-formyltetrahydrofolate cyclo-ligase: PSYCG_10325.
- 5,10-Methenyltetrahydrofolate => Tetrahydrofolate. 5'-Phosphoribosylglycinamide + 5,10-Methenyltetrahydrofolate + H2O <=> 5'-Phosphoribosyl-N-formylglycinamide + Tetrahydrofolate (R04326, EC 2.1.2.2). Catalysed by phosphoribosylglycinamide formyltransferase 1: PSYCG_10125.
- 10-Formyltetrahydrofolate => Tetrahydrofolate. 10-Formyltetrahydrofolate + H2O <=> Formate + Tetrahydrofolate (R00944, EC 3.5.1.10). Catalysed by formyltetrahydrofolate deformylase: PSYCG_10790.
- 10-Formyltetrahydrofolate <=> Tetrahydrofolate. 10-Formyltetrahydrofolate + 5'-Phosphoribosylglycinamide <=> Tetrahydrofolate + 5'-Phosphoribosyl-N-formylglycinamide (R04325, EC 2.1.2.2). Catalysed by phosphoribosylglycinamide formyltransferase 1: PSYCG_10125.
- 10-Formyltetrahydrofolate <=> Tetrahydrofolate. 10-Formyltetrahydrofolate + 1-(5'-Phosphoribosyl)-5-amino-4-imidazolecarboxamide <=> Tetrahydrofolate + 1-(5'-Phosphoribosyl)-5-formamido-4-imidazolecarboxamide (R04560, EC 2.1.2.3). Catalysed by phosphoribosylaminoimidazolecarboxamide formyltransferase / IMP cyclohydrolase: PSYCG_08515.
- Folate => Tetrahydrofolate. Tetrahydrofolate + 2 NAD+ <=> Folate + 2 NADH + 2 H+ (R00937, EC 1.5.1.3). Catalysed by dihydrofolate reductase: PSYCG_12505.
- Folate => Tetrahydrofolate. Tetrahydrofolate + 2 NADP+ <=> Folate + 2 NADPH + 2 H+ (R00940, EC 1.5.1.3). Catalysed by dihydrofolate reductase: PSYCG_12505.
- Folate <=> Dihydrofolate. Dihydrofolate + NAD+ <=> Folate + NADH + H+ (R02235, EC 1.5.1.3). Catalysed by dihydrofolate reductase: PSYCG_12505.
- Folate <=> Dihydrofolate. Dihydrofolate + NADP+ <=> Folate + NADPH + H+ (R02236, EC 1.5.1.3). Catalysed by dihydrofolate reductase: PSYCG_12505.

Other genes on the map:
- PSYCG_04500: glycine dehydrogenase [K00281; EC 1.4.4.2]
- PSYCG_00770: dihydrolipoamide dehydrogenase [K00382; EC 1.8.1.4]
- PSYCG_04350: dihydrolipoamide dehydrogenase [K00382; EC 1.8.1.4]
- PSYCG_04510: glycine cleavage system protein H [K02437]

Modules complete in this genome:
- Betaine biosynthesis, choline => betaine (M00555)
- Glycine cleavage system (M00621)
